filtered-Reactions.tbl (DriesClose/Validation-PaRMMoSaHN): cyanide detoxification I
Organism: an organism or community that the file does not name
3 reactions and 2 genes.

- HCN + Cysteine ⇌ H+ + H2S + L-3-Cyanoalanine in the cytosol. Cysteine hydrogen-sulfide-lyase (adding HCN) (EC 4.4.1.9), encoded by EABAIN_02550 or EABAIN_04235.
- L-Cysteine + HCN → H+ + H2S + L-3-Cyanoalanine in the cytosol. L-cysteine hydrogen-sulfide-lyase (adding HCN) (EC 4.4.1.9), encoded by EABAIN_02550 or EABAIN_04235.
- HCN + D-Cysteine → H+ + H2S + L-3-Cyanoalanine in the cytosol. Cysteine hydrogen-sulfide-lyase (adding HCN) (EC 4.4.1.9), encoded by EABAIN_02550 or EABAIN_04235.